Pathway: Tyrosine metabolism - Klebsiella michiganensis RC10
KEGG pathway kmi00350
Organism: Klebsiella michiganensis RC10 (Prokaryotes > Bacteria > Enterobacteria > Klebsiella)
Projected from a reference pathway through KEGG orthologs, so not all of it need apply to this organism.
Class: Metabolism > Amino acid metabolism

Reactions
L-Tyrosine <=> 3-(4-Hydroxyphenyl)pyruvate. L-Tyrosine + 2-Oxoglutarate <=> 3-(4-Hydroxyphenyl)pyruvate + L-Glutamate (R00734, EC 2.6.1.1, 2.6.1.57, 2.6.1.9). Catalysed by aspartate aminotransferase: VW41_20220; aspartate aminotransferase: VW41_07290; histidinol-phosphate aminotransferase: VW41_14555; aromatic-amino-acid transaminase: VW41_00790.
3,4-Dihydroxyphenylacetaldehyde => 3,4-Dihydroxyphenylacetate. 3,4-Dihydroxyphenylacetaldehyde + NAD+ + H2O <=> 3,4-Dihydroxyphenylacetate + NADH + H+ (R03300, EC 1.2.1.39). Catalysed by phenylacetaldehyde dehydrogenase: VW41_11875.
Tyramine => 4-Hydroxyphenylacetaldehyde. Tyramine + H2O + Oxygen <=> 4-Hydroxyphenylacetaldehyde + Ammonia + Hydrogen peroxide (R02382, EC 1.4.3.21). Catalysed by primary-amine oxidase: tynA (VW41_11840).
4-Hydroxyphenylacetaldehyde <=> 4-Hydroxyphenylacetate. 4-Hydroxyphenylacetaldehyde + NAD+ + H2O <=> 4-Hydroxyphenylacetate + NADH + H+ (R02695, EC 1.2.1.39). Catalysed by phenylacetaldehyde dehydrogenase: VW41_11875.
Succinate semialdehyde => Succinate. Succinate semialdehyde + NAD+ + H2O <=> Succinate + NADH + H+ (R00713, EC 1.2.1.16). Catalysed by succinate-semialdehyde dehydrogenase / glutarate-semialdehyde dehydrogenase: VW41_01225, gabD (VW41_21365), gabD (VW41_19445).
Succinate semialdehyde => Succinate. Succinate semialdehyde + NADP+ + H2O <=> Succinate + NADPH + H+ (R00714, EC 1.2.1.16, 1.2.1.79). Catalysed by succinate-semialdehyde dehydrogenase / glutarate-semialdehyde dehydrogenase: VW41_01225, gabD.
Dopamine => 3,4-Dihydroxyphenylacetaldehyde. Dopamine + H2O + Oxygen <=> 3,4-Dihydroxyphenylacetaldehyde + Ammonia + Hydrogen peroxide (R04300, EC 1.4.3.21). Catalysed by primary-amine oxidase: tynA.
3,4-Dihydroxyphenylethyleneglycol <=> 3,4-Dihydroxymandelaldehyde. 3,4-Dihydroxyphenylethyleneglycol + NAD+ <=> 3,4-Dihydroxymandelaldehyde + NADH + H+ (R04880, EC 1.1.1.1). Catalysed by alcohol dehydrogenase: VW41_22435; S-(hydroxymethyl)glutathione dehydrogenase / alcohol dehydrogenase: VW41_01710, VW41_10405; acetaldehyde dehydrogenase / alcohol dehydrogenase: VW41_12445.
